Aminoacyl-tRNA biosynthesis - Bacillus anthracis CDC 684
KEGG pathway bah00970
Organism: Bacillus anthracis CDC 684 (Prokaryotes > Bacteria > Bacilli > Bacillus)
Derived from the reference map by orthology, which does not show that the pathway is active here.
Class: Genetic Information Processing > Translation

Reactions
* L-Tyrosine => L-Tyrosyl-tRNA(Tyr). ATP + L-Tyrosine + tRNA(Tyr) <=> AMP + Diphosphate + L-Tyrosyl-tRNA(Tyr) (R02918, EC 6.1.1.1). Catalysed by tyrosyl-tRNA synthetase: tyrS2 (BAMEG_5365), tyrS1 (BAMEG_4943).
* L-Alanine => L-Alanyl-tRNA. ATP + L-Alanine + tRNA(Ala) <=> AMP + Diphosphate + L-Alanyl-tRNA (R03038, EC 6.1.1.7). Catalysed by alanyl-tRNA synthetase: alaS (BAMEG_4653), BAMEG_0949.
* L-Arginine => L-Arginyl-tRNA(Arg). ATP + L-Arginine + tRNA(Arg) <=> AMP + Diphosphate + L-Arginyl-tRNA(Arg) (R03646, EC 6.1.1.19). Catalysed by arginyl-tRNA synthetase: argS1 (BAMEG_2420), argS2 (BAMEG_5655).
* L-Aspartate => L-Aspartyl-tRNA(Asn). ATP + L-Aspartate + tRNA(Asn) <=> AMP + Diphosphate + L-Aspartyl-tRNA(Asn) (R03647, EC 6.1.1.23). Catalysed by nondiscriminating aspartyl-tRNA synthetase: aspS1 (BAMEG_2410).
* L-Asparagine => L-Asparaginyl-tRNA(Asn). ATP + L-Asparagine + tRNA(Asn) <=> AMP + Diphosphate + L-Asparaginyl-tRNA(Asn) (R03648, EC 6.1.1.22). Catalysed by asparaginyl-tRNA synthetase: asnS (BAMEG_4832).
* L-Asparaginyl-tRNA(Asn) => L-Aspartyl-tRNA(Asn). L-Asparaginyl-tRNA(Asn) + L-Glutamate + Orthophosphate + ADP <=> L-Aspartyl-tRNA(Asn) + L-Glutamine + ATP + H2O (R04212, EC 6.3.5.6). Catalysed by aspartyl-tRNA(Asn)/glutamyl-tRNA(Gln) amidotransferase subunit A: gatA (BAMEG_0380); aspartyl-tRNA(Asn)/glutamyl-tRNA(Gln) amidotransferase subunit B: gatB (BAMEG_0381); aspartyl-tRNA(Asn)/glutamyl-tRNA(Gln) amidotransferase subunit C: gatC (BAMEG_0379).
* L-Cysteine => L-Cysteinyl-tRNA(Cys). ATP + L-Cysteine + tRNA(Cys) <=> AMP + Diphosphate + L-Cysteinyl-tRNA(Cys) (R03650, EC 6.1.1.16). Catalysed by cysteinyl-tRNA synthetase: cysS (BAMEG_0105).
* L-Glutamate => L-Glutamyl-tRNA(Gln). ATP + L-Glutamate + tRNA(Gln) <=> AMP + Diphosphate + L-Glutamyl-tRNA(Gln) (R03651, EC 6.1.1.24). Catalysed by nondiscriminating glutamyl-tRNA synthetase: gltX (BAMEG_0103).
* Glutaminyl-tRNA => L-Glutamyl-tRNA(Gln). Glutaminyl-tRNA + L-Glutamate + Orthophosphate + ADP <=> L-Glutamyl-tRNA(Gln) + L-Glutamine + ATP + H2O (R03905, EC 6.3.5.7). Catalysed by aspartyl-tRNA(Asn)/glutamyl-tRNA(Gln) amidotransferase subunit A: gatA; aspartyl-tRNA(Asn)/glutamyl-tRNA(Gln) amidotransferase subunit B: gatB; aspartyl-tRNA(Asn)/glutamyl-tRNA(Gln) amidotransferase subunit C: gatC.
* Glycine => Glycyl-tRNA(Gly). ATP + Glycine + tRNA(Gly) <=> AMP + Diphosphate + Glycyl-tRNA(Gly) (R03654, EC 6.1.1.14). Catalysed by glycyl-tRNA synthetase: glyS (BAMEG_5204).
* L-Histidine => L-Histidyl-tRNA(His). ATP + L-Histidine + tRNA(His) <=> AMP + Diphosphate + L-Histidyl-tRNA(His) (R03655, EC 6.1.1.21). Catalysed by histidyl-tRNA synthetase: hisS2 (BAMEG_4668), hisS1 (BAMEG_1249).
* L-Isoleucine => L-Isoleucyl-tRNA(Ile). ATP + L-Isoleucine + tRNA(Ile) <=> AMP + Diphosphate + L-Isoleucyl-tRNA(Ile) (R03656, EC 6.1.1.5). Catalysed by isoleucyl-tRNA synthetase: ileS1 (BAMEG_2414), ileS2 (BAMEG_0593).
* L-Leucine => L-Leucyl-tRNA. ATP + L-Leucine + tRNA(Leu) <=> AMP + Diphosphate + L-Leucyl-tRNA (R03657, EC 6.1.1.4). Catalysed by leucyl-tRNA synthetase: leuS (BAMEG_5025).
* L-Lysine => L-Lysyl-tRNA. ATP + L-Lysine + tRNA(Lys) <=> AMP + Diphosphate + L-Lysyl-tRNA (R03658, EC 6.1.1.6). Catalysed by lysyl-tRNA synthetase, class II: lysS (BAMEG_0089).
* L-Methionine => L-Methionyl-tRNA. ATP + L-Methionine + tRNA(Met) <=> AMP + Diphosphate + L-Methionyl-tRNA (R03659, EC 6.1.1.10). Catalysed by methionyl-tRNA synthetase: BAMEG_5331, metS (BAMEG_0047).
* L-Methionyl-tRNA + 10-Formyltetrahydrofolate <=> Tetrahydrofolate + N-Formylmethionyl-tRNA (R03940, EC 2.1.2.9). Catalysed by methionyl-tRNA formyltransferase: fmt (BAMEG_0627).
* L-Phenylalanine => L-Phenylalanyl-tRNA(Phe). ATP + L-Phenylalanine + tRNA(Phe) <=> AMP + Diphosphate + L-Phenylalanyl-tRNA(Phe) (R03660, EC 6.1.1.20). Catalysed by phenylalanyl-tRNA synthetase alpha chain: pheS (BAMEG_4834); phenylalanyl-tRNA synthetase beta chain: pheT (BAMEG_4833).
* L-Proline => L-Prolyl-tRNA(Pro). ATP + L-Proline + tRNA(Pro) <=> AMP + Diphosphate + L-Prolyl-tRNA(Pro) (R03661, EC 6.1.1.15). Catalysed by prolyl-tRNA synthetase: proS1 (BAMEG_0464), proS2 (BAMEG_0675).
* L-Serine => L-Seryl-tRNA(Ser). ATP + L-Serine + tRNA(Ser) <=> AMP + Diphosphate + L-Seryl-tRNA(Ser) (R03662, EC 6.1.1.11). Catalysed by seryl-tRNA synthetase: serS (BAMEG_0018).
* L-Threonine => L-Threonyl-tRNA(Thr). ATP + L-Threonine + tRNA(Thr) <=> AMP + Diphosphate + L-Threonyl-tRNA(Thr) (R03663, EC 6.1.1.3). Catalysed by threonyl-tRNA synthetase: thrS2 (BAMEG_4851), thrS1 (BAMEG_2212).
* L-Tryptophan => L-Tryptophanyl-tRNA(Trp). ATP + L-Tryptophan + tRNA(Trp) <=> AMP + Diphosphate + L-Tryptophanyl-tRNA(Trp) (R03664, EC 6.1.1.2). Catalysed by tryptophanyl-tRNA synthetase: trpS (BAMEG_3399), BAMEG_1220.
* L-Valine => L-Valyl-tRNA(Val). ATP + L-Valine + tRNA(Val) <=> AMP + Diphosphate + L-Valyl-tRNA(Val) (R03665, EC 6.1.1.9). Catalysed by valyl-tRNA synthetase: valS (BAMEG_4725).
* L-Aspartate => L-Aspartyl-tRNA(Asp). tRNA(Asp) + L-Aspartate + ATP <=> L-Aspartyl-tRNA(Asp) + Diphosphate + AMP (R05577, EC 6.1.1.12, 6.1.1.23). Catalysed by aspartyl-tRNA synthetase: aspS2 (BAMEG_4667); nondiscriminating aspartyl-tRNA synthetase: aspS1.
* L-Glutamate => L-Glutamyl-tRNA(Glu). tRNA(Glu) + L-Glutamate + ATP <=> L-Glutamyl-tRNA(Glu) + Diphosphate + AMP (R05578, EC 6.1.1.24). Catalysed by nondiscriminating glutamyl-tRNA synthetase: gltX.
* L-Serine => L-Seryl-tRNA(Sec). ATP + L-Serine + tRNA(Sec) <=> AMP + Diphosphate + L-Seryl-tRNA(Sec) (R08218, EC 6.1.1.11). Catalysed by seryl-tRNA synthetase: serS.
* L-Seryl-tRNA(Sec) => L-Selenocysteinyl-tRNA(Sec). L-Seryl-tRNA(Sec) + Selenophosphoric acid <=> L-Selenocysteinyl-tRNA(Sec) + Orthophosphate (R08219, EC 2.9.1.1). Catalysed by L-seryl-tRNA(Ser) seleniumtransferase: BAMEG_5134.

Other genes on the map
* BAMEG_0009: tRNA-Ala [K14218]
* BAMEG_0033: tRNA-Ala [K14218]
* BAMEG_5171: tRNA-Ala [K14218]
* BAMEG_3852: tRNA-Ala [K14218]
* BAMEG_0181: tRNA-Ala [K14218]
* BAMEG_4746: tRNA-Arg [K14219]
* BAMEG_5425: tRNA-Arg [K14219]
* BAMEG_0294: tRNA-Arg [K14219]
* BAMEG_5173: tRNA-Arg [K14219]
* BAMEG_3854: tRNA-Arg [K14219]
* BAMEG_0173: tRNA-Asn [K14220]
* BAMEG_0286: tRNA-Asn [K14220]
* BAMEG_5160: tRNA-Asn [K14220]
* BAMEG_4062: tRNA-Asn [K14220]
* BAMEG_3842: tRNA-Asn [K14220]
* BAMEG_0290: tRNA-Asp [K14221]
* BAMEG_4056: tRNA-Asp [K14221]
* BAMEG_0302: tRNA-Asp [K14221]
* BAMEG_3847: tRNA-Asp [K14221]
* BAMEG_5765: tRNA-Asp [K14221]
* BAMEG_5166: tRNA-Asp [K14221]
* BAMEG_4048: tRNA-Cys [K14222]
* BAMEG_0178: tRNA-Gln [K14223]
* BAMEG_0291: tRNA-Gln [K14223]
* BAMEG_3859: tRNA-Gln [K14223]
* BAMEG_4050: tRNA-Gln [K14223]
* BAMEG_0288: tRNA-Glu [K14224]
* BAMEG_4060: tRNA-Glu [K14224]
* BAMEG_0175: tRNA-Glu [K14224]
* BAMEG_5158: tRNA-Glu [K14224]
* BAMEG_0073: tRNA-Glu [K14224]
* BAMEG_5766: tRNA-Glu [K14224]
* BAMEG_3856: tRNA-Gly [K14225]
* BAMEG_5175: tRNA-Gly [K14225]
* BAMEG_4049: tRNA-Gly [K14225]
* BAMEG_0180: tRNA-Gly [K14225]
* BAMEG_4041: tRNA-Gly [K14225]
* BAMEG_4747: tRNA-Gly [K14225]
* BAMEG_5162: tRNA-Gly [K14225]
* BAMEG_0296: tRNA-Gly [K14225]
* BAMEG_4051: tRNA-His [K14226]
* BAMEG_5177: tRNA-His [K14226]
* BAMEG_0008: tRNA-Ile [K14227]
* BAMEG_5161: tRNA-Ile [K14227]
* BAMEG_0032: tRNA-Ile [K14227]
* BAMEG_3843: tRNA-Ile [K14227]
* BAMEG_3855: tRNA-Leu [K14228]
* BAMEG_5174: tRNA-Leu [K14228]
* BAMEG_4047: tRNA-Leu [K14228]
* BAMEG_5176: tRNA-Leu [K14228]
* BAMEG_3857: tRNA-Leu [K14228]
* BAMEG_0293: tRNA-Leu [K14228]
* BAMEG_0179: tRNA-Lys [K14229]
* BAMEG_3858: tRNA-Lys [K14229]
* BAMEG_5163: tRNA-Lys [K14229]
* BAMEG_5767: tRNA-Lys [K14229]
* BAMEG_0292: tRNA-Lys [K14229]
* BAMEG_5170: tRNA-Met [K14230]
* BAMEG_0072: tRNA-Met [K14230]
* BAMEG_5169: tRNA-Met [K14230]
* BAMEG_4537: tRNA-Met [K14230]
* BAMEG_0301: tRNA-Met [K14230]
* BAMEG_3848: tRNA-Met [K14230]
* BAMEG_4057: tRNA-Met [K14230]
* BAMEG_5167: tRNA-Met [K14230]
* BAMEG_3846: tRNA-Phe [K14231]
* BAMEG_4055: tRNA-Phe [K14231]
* BAMEG_5764: tRNA-Phe [K14231]
* BAMEG_5165: tRNA-Phe [K14231]
* BAMEG_0295: tRNA-Pro [K14232]
* BAMEG_3853: tRNA-Pro [K14232]
* BAMEG_5172: tRNA-Pro [K14232]
* BAMEG_0019: tRNA-Ser [K14233]
* BAMEG_5168: tRNA-Ser [K14233]
* BAMEG_3850: tRNA-Ser [K14233]
* BAMEG_3849: tRNA-Ser [K14233]
* BAMEG_3851: tRNA-Ser [K14233]
* BAMEG_0287: tRNA-Ser [K14233]
* BAMEG_5159: tRNA-Ser [K14233]
* BAMEG_4061: tRNA-Ser [K14233]
* BAMEG_0174: tRNA-Thr [K14234]
* BAMEG_5178: tRNA-Thr [K14234]
* BAMEG_5164: tRNA-Thr [K14234]
* BAMEG_4054: tRNA-Thr [K14234]
* BAMEG_3845: tRNA-Thr [K14234]
* BAMEG_4052: tRNA-Trp [K14235]
* BAMEG_3844: tRNA-Trp [K14235]
* BAMEG_0177: tRNA-Tyr [K14236]
* BAMEG_3860: tRNA-Tyr [K14236]
* BAMEG_4053: tRNA-Tyr [K14236]
* BAMEG_0176: tRNA-Val [K14237]
* BAMEG_3861: tRNA-Val [K14237]
* BAMEG_5179: tRNA-Val [K14237]
* BAMEG_4059: tRNA-Val [K14237]
* BAMEG_0289: tRNA-Val [K14237]
* BAMEG_3313: tRNA-Val [K14237]
